Murein Biosynthesis in an organism or community that the file does not name
Subsystem of SRR9206047.asm1 (Gibbons-Lab/2021_microbiome_course_data), a genome-scale metabolic model of an organism or community that the file does not name. It holds 11 reactions and 8 genes.
The model file names no subsystems; reactions are grouped by the subsystem or pathway that their identifiers have in BiGG, VMH, KEGG or MetaCyc, so a group may be only a fragment of its pathway.

1. Murein D,D-carboxypeptidase (murein5p3p) (periplasm), EC 3.4.16.4
   H2O + Two linked disacharide pentapeptide and tripeptide murein units (uncrosslinked, middle of chain) => D-Alanine + Two linked disacharide tetrapeptide and tripeptide murein units (uncrosslinked, middle of chain)  (periplasm)
   Genes: k141_123_73

2. Murein polymerizing transglycosylase
   2 Undecaprenyl-diphospho-N-acetylmuramoyl-(N-acetylglucosamine)-L-ala-D-glu-meso-2,6-diaminopimeloyl-D-ala-D-ala [cytosol] => 2 H+ [cytosol] + Two linked disacharide pentapeptide murein units (uncrosslinked, middle of chain) [periplasm] + 2 Undecaprenyl diphosphate [cytosol]
   Genes: k141_101_31 or k141_120_103 or k141_136_65 or (k141_101_31 and k141_120_103) or (k141_101_31 and k141_136_65) or (k141_101_31 and k141_66_77)

3. Murein crosslinking transpeptidase 1A:(A2pm->D-ala) (periplasm)
   Two linked disacharide pentapeptide murein units (uncrosslinked, middle of chain) => D-Alanine + Two disacharide linked murein units, pentapeptide crosslinked tetrapeptide (A2pm->D-ala) (middle of chain)  (periplasm)
   Genes: k141_101_26 or k141_121_9 or k141_136_65 or (k141_121_9 and k141_136_65)

4. Murein D,D-carboxypeptidase (murein5px4p) (periplasm), EC 3.4.16.4
   H2O + Two disacharide linked murein units, pentapeptide crosslinked tetrapeptide (A2pm->D-ala) (middle of chain) => D-Alanine + Two disacharide linked murein units, tetrapeptide corsslinked tetrapeptide (A2pm->D-ala) (middle of chain)  (periplasm)
   Genes: k141_123_73

5. Murein crosslinking transpeptidase 1B:(A2pm->A2pm) (periplasm)
   Two linked disacharide pentapeptide murein units (uncrosslinked, middle of chain) => D-Alanyl-D-alanine + Two disacharide linked murein units, pentapeptide corsslinked tripeptide (A2pm->A2pm) (middle of chain)  (periplasm)
   Genes: k141_121_9 or k141_136_65

6. Murein L,D-carboxypeptidase (murein5px3p) (periplasm), EC 3.4.17.13
   H2O + Two disacharide linked murein units, pentapeptide corsslinked tripeptide (A2pm->A2pm) (middle of chain) => D-Alanyl-D-alanine + Two disacharide linked murein units, tripeptide crosslinked tripeptide (A2pm->A2pm) (middle of chain)  (periplasm)

7. Murein D,D-carboxypeptidase (murein5p5p) (periplasm), EC 3.4.16.4
   H2O + Two linked disacharide pentapeptide murein units (uncrosslinked, middle of chain) => D-Alanine + Two linked disacharide pentapeptide and tetrapeptide murein units (uncrosslinked, middle of chain)  (periplasm)
   Genes: k141_123_73

8. Murein D,D-carboxypeptidase (murein5p4p) (periplasm), EC 3.4.16.4
   H2O + Two linked disacharide pentapeptide and tetrapeptide murein units (uncrosslinked, middle of chain) => D-Alanine + Two linked disacharide tetrapeptide murein units (uncrosslinked, middle of chain)  (periplasm)
   Genes: k141_123_73

9. Murein polymerizing transglycosylase 2 (three linked units)
   Two linked disacharide pentapeptide murein units (uncrosslinked, middle of chain) [periplasm] + Undecaprenyl-diphospho-N-acetylmuramoyl-(N-acetylglucosamine)-L-ala-D-glu-meso-2,6-diaminopimeloyl-D-ala-D-ala [cytosol] => H+ [cytosol] + Three linked disacharide pentapeptide murein units (uncrosslinked, middle of chain) [periplasm] + Undecaprenyl diphosphate [cytosol]
   Genes: k141_101_31 or k141_120_103 or k141_136_65 or k141_57_48 or (k141_101_31 and k141_120_103) or (k141_101_31 and k141_136_65) or (k141_101_31 and k141_66_77)

10. Murein crosslinking transpeptidase 1A:(A2pm->D-ala) (periplasm)
   Three linked disacharide pentapeptide murein units (uncrosslinked, middle of chain) => 2 D-Alanine + Three disacharide linked murein units (pentapeptide crosslinked tetrapeptide (A2pm->D-ala) tetrapeptide corsslinked tetrapeptide (A2pm->D-ala)) (middle of chain)  (periplasm)
   Genes: k141_101_26 or k141_121_9 or k141_136_65 or (k141_121_9 and k141_136_65)

11. Murein D,D-carboxypeptidase (murein5px4px4p) (periplasm), EC 3.4.16.4
   H2O + Three disacharide linked murein units (pentapeptide crosslinked tetrapeptide (A2pm->D-ala) tetrapeptide corsslinked tetrapeptide (A2pm->D-ala)) (middle of chain) => D-Alanine + Three disacharide linked murein units (tetrapeptide crosslinked tetrapeptide (A2pm->D-ala) & tetrapeptide corsslinked tetrapeptide (A2pm->D-ala)) (middle of chain)  (periplasm)
   Genes: k141_123_73